Lipid Metabolism in an organism or community that the file does not name
Subsystem of SRR9222102.asm1 (Gibbons-Lab/2021_microbiome_course_data), a genome-scale metabolic model of an organism or community that the file does not name. It holds 3 reactions and 3 genes.
The model file names no subsystems; reactions are grouped by the subsystem or pathway that their identifiers have in BiGG, VMH, KEGG or MetaCyc, so a group may be only a fragment of its pathway.

- ATP + (R)-Glycerate -> 3-Phospho-D-glycerate + ADP + H+ in the cytosol. Glycerate kinase, encoded by k141_51_11.
- ATP + Glycerol -> ADP + Glycerol 3-phosphate + H+ in the cytosol. Glycerol kinase (reversible), encoded by k141_60_100.
- H2O + NAD+ <-> AMP + NMN + 2 H+ in the cytosol. NAD diphosphatase, peroxisomal, encoded by k141_52_20.

Genes: k141_51_11, k141_60_100, k141_52_20